# Cardiolipin Biosynthesis CL(18:1(9Z)/22:5(7Z,10Z,13Z,16Z,19Z)/18:2(9Z,12Z)/18:1(11Z)) (SMP0071098, PW072114)

Organism: Mus musculus
Category: Metabolic

## Summary
Cardiolipin (CL) is an important component of the inner mitochondrial membrane where it constitutes about 20% of the total lipid composition. It is essential for the optimal function of numerous enzymes that are involved in mitochondrial energy metabolism (Wikipedia). Cardiolipin biosynthesis occurs mainly in the mitochondria, but there also exists an alternative synthesis route for CDP-diacylglycerol that takes place in the endoplasmic reticulum. This second route may supplement this pathway. All membrane-localized enzymes are coloured dark green in the image. First, dihydroxyacetone phosphate (or glycerone phosphate) from glycolysis is used by the cytosolic enzyme glycerol-3-phosphate dehydrogenase [NAD(+)] to synthesize sn-glycerol 3-phosphate. Second, the mitochondrial outer membrane enzyme glycerol-3-phosphate acyltransferase esterifies an acyl-group to the sn-1 position of sn-glycerol 3-phosphate to form 1-acyl-sn-glycerol 3-phosphate (lysophosphatidic acid or LPA). Third, the enzyme 1-acyl-sn-glycerol-3-phosphate acyltransferase converts LPA into phosphatidic acid (PA or 1,2-diacyl-sn-glycerol 3-phosphate) by esterifying an acyl-group to the sn-2 position of the glycerol backbone. PA is then transferred to the inner mitochondrial membrane to continue cardiolipin synthesis. Fourth, magnesium-dependent phosphatidate cytidylyltransferase catalyzes the conversion of PA into CDP-diacylglycerol. Fifth, CDP-diacylglycerol--glycerol-3-phosphate 3-phosphatidyltransferase synthesizes phosphatidylglycerophosphate (PGP). Sixth, phosphatidylglycerophosphatase and protein-tyrosine phosphatase dephosphorylates PGP to form phosphatidylglycerol (PG). Last, cardiolipin synthase catalyzes the synthesis of cardiolipin by transferring a phosphatidyl group from a second CDP-diacylglycerol to PG. It requires a divalent metal cation cofactor.

## Proteins
Glycerol-3-phosphate acyltransferase 1, mitochondrial (Gpam, Q61586); Phosphatidylglycerophosphatase and protein-tyrosine phosphatase 1 (Ptpmt1, Q66GT5); CDP-diacylglycerol--glycerol-3-phosphate 3-phosphatidyltransferase, mitochondrial (Pgs1, Q8BHF7); Phosphatidate cytidylyltransferase 2 (Cds2, Q99L43); 1-acyl-sn-glycerol-3-phosphate acyltransferase epsilon (Agpat5, Q9D1E8); Cardiolipin synthase (CMP-forming) (Crls1, Q80ZM8); Glycerol-3-phosphate dehydrogenase [NAD(+)], cytoplasmic (Gpd1, P13707)

## Metabolites
CDP-DG(18:1(9Z)/22:5(7Z,10Z,13Z,16Z,19Z)); CDP-DG(18:2(9Z,12Z)/18:1(11Z)); CL(18:1(9Z)/22:5(7Z,10Z,13Z,16Z,19Z)/18:2(9Z,12Z)/18:1(11Z)); Clupanodonoyl-CoA; Coenzyme A; Cytidine monophosphate; Cytidine triphosphate; Dihydroxyacetone phosphate; Glycerol 3-phosphate; Hydrogen Ion; LPA(18:1(9Z)/0:0); NAD; NADH; Oleoyl-CoA; PA(18:1(9Z)/22:5(7Z,10Z,13Z,16Z,19Z)); PG(18:1(9Z)/22:5(7Z,10Z,13Z,16Z,19Z)); PGP(18:1(9Z)/22:5(7Z,10Z,13Z,16Z,19Z)); Phosphate; Pyrophosphate; Water

## Reactions
1. NADH + Dihydroxyacetone phosphate + Hydrogen Ion => NAD + Glycerol 3-phosphate; enzyme: Glycerol-3-phosphate dehydrogenase [NAD(+)], cytoplasmic (Gpd1)
2. Oleoyl-CoA + Glycerol 3-phosphate => Coenzyme A + LPA(18:1(9Z)/0:0); enzyme: Glycerol-3-phosphate acyltransferase 1, mitochondrial (Gpam)
3. Clupanodonoyl-CoA + LPA(18:1(9Z)/0:0) => Coenzyme A + PA(18:1(9Z)/22:5(7Z,10Z,13Z,16Z,19Z)); enzyme: 1-acyl-sn-glycerol-3-phosphate acyltransferase epsilon (Agpat5)
4. Transport: PA(18:1(9Z)/22:5(7Z,10Z,13Z,16Z,19Z)) [Mitochondrial Outer Membrane] => PA(18:1(9Z)/22:5(7Z,10Z,13Z,16Z,19Z)) [Mitochondrial Inner Membrane]
5. Cytidine triphosphate + PA(18:1(9Z)/22:5(7Z,10Z,13Z,16Z,19Z)) => CDP-DG(18:1(9Z)/22:5(7Z,10Z,13Z,16Z,19Z)) + Pyrophosphate; enzyme: Phosphatidate cytidylyltransferase 2 (Cds2); EC 2.7.7.41
6. CDP-DG(18:1(9Z)/22:5(7Z,10Z,13Z,16Z,19Z)) + Glycerol 3-phosphate => Cytidine monophosphate + PGP(18:1(9Z)/22:5(7Z,10Z,13Z,16Z,19Z)); enzyme: CDP-diacylglycerol--glycerol-3-phosphate 3-phosphatidyltransferase, mitochondrial (Pgs1); EC 2.7.8.5
7. Water + PGP(18:1(9Z)/22:5(7Z,10Z,13Z,16Z,19Z)) => PG(18:1(9Z)/22:5(7Z,10Z,13Z,16Z,19Z)) + Phosphate; enzyme: Phosphatidylglycerophosphatase and protein-tyrosine phosphatase 1 (Ptpmt1)
8. CDP-DG(18:2(9Z,12Z)/18:1(11Z)) + PG(18:1(9Z)/22:5(7Z,10Z,13Z,16Z,19Z)) => Cytidine monophosphate + CL(18:1(9Z)/22:5(7Z,10Z,13Z,16Z,19Z)/18:2(9Z,12Z)/18:1(11Z)); enzyme: Cardiolipin synthase (CMP-forming) (Crls1)

## Linked pathways
Glycolysis via Dihydroxyacetone phosphate